The Consensus Genome-Scale Metabolic Model of Yeast (hongzhonglu/digital_cell_course): Arginine biosynthesis
Organism: Saccharomyces cerevisiae S288C
9 reactions and 8 genes.

1. N-acteylglutamate synthase, EC 2.3.1.1, 2.3.1.35
   acetyl-CoA + L-glutamate <=> CoA + H+ + N-acetyl-L-glutamate  (mitochondrion)
   Genes: ARG2 [YJL071W] or ARG7 [YMR062C]

2. acetylglutamate kinase, EC 1.2.1.38, 2.7.2.8
   ATP + N-acetyl-L-glutamate => ADP + N-acetyl-L-gamma-glutamyl phosphate  (mitochondrion)
   Genes: ARG56 [YER069W]

3. N-acetyl-g-glutamyl-phosphate reductase, EC 1.2.1.38, 2.7.2.8
   H+ + N-acetyl-L-gamma-glutamyl phosphate + NADPH => 2-acetamido-5-oxopentanoate + NADP(+) + phosphate  (mitochondrion)
   Genes: ARG56 [YER069W]

4. acteylornithine transaminase, EC 2.6.1.11
   2-acetamido-5-oxopentanoate + L-glutamate => 2-oxoglutarate + N(2)-acetyl-L-ornithine  (mitochondrion)
   Genes: ARG8 [YOL140W]

5. ornithine transacetylase, EC 2.3.1.1, 2.3.1.35
   L-glutamate + N(2)-acetyl-L-ornithine => N-acetyl-L-glutamate + ornithine  (mitochondrion)
   Genes: ARG7 [YMR062C]

6. arginase, EC 3.5.3.1
   H2O + L-arginine => ornithine + urea  (cytoplasm)
   Genes: CAR1 [YPL111W]

7. ornithine carbamoyltransferase, EC 2.1.3.3
   carbamoyl phosphate + ornithine => H+ + L-citrulline + phosphate  (cytoplasm)
   Genes: ARG3 [YJL088W]

8. argininosuccinate synthase, EC 6.3.4.5
   ATP + L-aspartate + L-citrulline <=> (N(omega)-L-arginino)succinic acid + AMP + diphosphate + H+  (cytoplasm)
   Genes: ARG1 [YOL058W]
   Evidence: PMID 35347
   Note: MetaNetX ID curated (PR #220)

9. argininosuccinate lyase, EC 4.3.2.1
   (N(omega)-L-arginino)succinic acid <=> fumarate + L-arginine  (cytoplasm)
   Genes: ARG4 [YHR018C]
   Note: MetaNetX ID curated (PR #220)

Genes: ARG56, ARG8, CAR1, ARG4, ARG1, ARG2, ARG7, ARG3